iCBI665 (maranasgroup/iCTH669): Butanoate metabolism
Organism: an organism or community that the file does not name
4 reactions and 6 genes.
The model file names no subsystems; reactions are grouped by the subsystem or pathway that their identifiers have in BiGG, VMH, KEGG or MetaCyc, so a group may be only a fragment of its pathway.

- Butyryl CoA + H plus + NADH -> Butanal + CoA + NAD in the cytosol_0. Butanal:NAD+ oxidoreductase (CoA-acylating) (EC 1.2.1.10, 1.2.1.57), encoded by CLO1313_RS09095_CDS_1 [CLO1313_RS09095].
- ACTN + H plus + NADH -> BDOH + NAD in the cytosol_0. (R,R)-Butane-2,3-diol:NAD+ oxidoreductase (EC 1.1.1.4), encoded by Unknown [U].
- Glutaconyl 1 CoA + H2O + H plus <-> 2 Hydroxyglutaryl CoA in the cytosol_0. 2-hydroxyglutaryl-CoA dehydratase (EC 4.2.1.-), encoded by CLO1313_RS15230_CDS_1 [CLO1313_RS15230] or CLO1313_RS01215_CDS_1 [CLO1313_RS01215] or CLO1313_RS14765_CDS_1 [CLO1313_RS14765] or CLO1313_RS03370_CDS_1 [CLO1313_RS03370].
- ACTN + H plus + NADH -> S S 2 3 Butanediol + NAD in the cytosol_0. meso-2,3-butanediol:NAD+ oxidoreductase (EC 1.1.1.5), encoded by Unknown [U].

Genes: CLO1313_RS09095_CDS_1, Unknown, CLO1313_RS15230_CDS_1, CLO1313_RS01215_CDS_1, CLO1313_RS14765_CDS_1, CLO1313_RS03370_CDS_1